One subsystem of Burkholderia.gladioli_18_model (LanCong07/maize), a genome-scale metabolic model of Burkholderia gladioli: 48 reactions and 4 genes.
The model file names no subsystems; reactions are grouped by the subsystem or pathway that their identifiers have in BiGG, VMH, KEGG or MetaCyc, so a group may be only a fragment of its pathway.

1. Acetate reversible transport via proton symport
   Acetate [cytosol] + H+ [extracellular space] → Acetate [extracellular space] + H+ [cytosol]

2. L-alanine transport via ABC system
   L-Alanine [extracellular space] + ATP [cytosol] + H2O [cytosol] → ADP [cytosol] + L-Alanine [cytosol] + H+ [cytosol] + Phosphate [cytosol]
   Genes: bin1_SPAdes_re_assembly_contigs_fa_11

3. AMP transport inout via proton symport
   AMP [extracellular space] + H+ [extracellular space] → AMP [cytosol] + H+ [cytosol]

4. L arginine phosphate transport inout via proton symport
   L Arginine phosphate [extracellular space] + H+ [extracellular space] ⇌ L Arginine phosphate [cytosol] + H+ [cytosol]

5. L-aspartate transport via ABC system, EC 3.6.3.21
   L-Aspartate [extracellular space] + ATP [cytosol] + H2O [cytosol] → ADP [cytosol] + L-Aspartate [cytosol] + H+ [cytosol] + Phosphate [cytosol]
   Genes: bin1_SPAdes_re_assembly_contigs_fa_11

6. Choline transport via ABC system
   ATP [cytosol] + Choline [extracellular space] + H2O [cytosol] → ADP [cytosol] + Choline [cytosol] + H+ [cytosol] + Phosphate [cytosol]

7. Citrate transport in via Mg complex
   Citrate [extracellular space] + H+ [extracellular space] + Magnesium [extracellular space] → Citrate [cytosol] + H+ [cytosol] + Magnesium [cytosol]

8. L-cysteine transport via ABC system, EC 3.6.3.21
   ATP [cytosol] + L-Cysteine [extracellular space] + H2O [cytosol] → ADP [cytosol] + L-Cysteine [cytosol] + H+ [cytosol] + Phosphate [cytosol]
   Genes: bin1_SPAdes_re_assembly_contigs_fa_11 or (bin1_SPAdes_re_assembly_contigs_fa_11 and bin1_SPAdes_re_assembly_contigs_fa_4)

9. Copper transport via ABC system, EC 3.6.3.4
   ATP [cytosol] + Copper [extracellular space] + H2O [cytosol] → ADP [cytosol] + Copper [cytosol] + H+ [cytosol] + Phosphate [cytosol]

10. DTMP transport inout via proton symport
   DTMP [extracellular space] + H+ [extracellular space] → DTMP [cytosol] + H+ [cytosol]

11. Fructose 6 phosphate transport via phosphate antiport
   D-Fructose 6-phosphate [extracellular space] + 2 Phosphate [cytosol] → D-Fructose 6-phosphate [cytosol] + 2 Phosphate [extracellular space]

12. Galactarate transport in via proton symport
   D Galactarate [extracellular space] + H+ [extracellular space] → D Galactarate [cytosol] + H+ [cytosol]

13. L-glutamine transport via ABC system, EC 3.6.3.21
   ATP [cytosol] + L-Glutamine [extracellular space] + H2O [cytosol] → ADP [cytosol] + L-Glutamine [cytosol] + H+ [cytosol] + Phosphate [cytosol]
   Genes: bin1_SPAdes_re_assembly_contigs_fa_11

14. L-glutamate transport via ABC system, EC 3.6.3.21
   ATP [cytosol] + L-Glutamate [extracellular space] + H2O [cytosol] → ADP [cytosol] + L-Glutamate [cytosol] + H+ [cytosol] + Phosphate [cytosol]
   Genes: bin1_SPAdes_re_assembly_contigs_fa_11

15. Tripeptide transport
   ATP [cytosol] + Glycine-glycine-glutamine tripeptide [extracellular space] + H2O [cytosol] → ADP [cytosol] + Glycine-glycine-glutamine tripeptide [cytosol] + H+ [cytosol] + Phosphate [cytosol]

16. Glycine transport via ABC system
   ATP [cytosol] + Glycine [periplasm] + H2O [cytosol] → ADP [cytosol] + Glycine [cytosol] + H+ [cytosol] + Phosphate [cytosol]
   Genes: bin1_SPAdes_re_assembly_contigs_fa_11

17. GMP transport inout via proton symport
   GMP [extracellular space] + H+ [extracellular space] → GMP [cytosol] + H+ [cytosol]

18. Glutathione transport
   ATP [cytosol] + Reduced glutathione [extracellular space] + H2O [cytosol] → ADP [cytosol] + Reduced glutathione [cytosol] + H+ [cytosol] + Phosphate [cytosol]
   Genes: bin1_SPAdes_re_assembly_contigs_fa_11

19. H2s transport (diffusion)
   Hydrogen sulfide [cytosol] ⇌ Hydrogen sulfide [extracellular space]
   Genes: none (spontaneous)

20. L-histidine transport via ABC system, EC 3.6.3.21
   ATP [cytosol] + H2O [cytosol] + L-Histidine [extracellular space] → ADP [cytosol] + H+ [cytosol] + L-Histidine [cytosol] + Phosphate [cytosol]
   Genes: bin1_SPAdes_re_assembly_contigs_fa_11

21. Ydroxyphenylacetate transport in via proton symporter
   4-Hydroxyphenylacetate [extracellular space] + H+ [extracellular space] → 4-Hydroxyphenylacetate [cytosol] + H+ [cytosol]
   Genes: bin1_SPAdes_re_assembly_contigs_fa_91

22. L-isoleucine transport via ABC system
   ATP [cytosol] + H2O [cytosol] + L-Isoleucine [extracellular space] → ADP [cytosol] + H+ [cytosol] + L-Isoleucine [cytosol] + Phosphate [cytosol]
   Genes: bin1_SPAdes_re_assembly_contigs_fa_11

23. L isoleucine reversible transport via proton symport
   H+ [extracellular space] + L-Isoleucine [extracellular space] → H+ [cytosol] + L-Isoleucine [cytosol]

24. L-leucine transport via ABC system
   ATP [cytosol] + H2O [cytosol] + L-Leucine [extracellular space] → ADP [cytosol] + H+ [cytosol] + L-Leucine [cytosol] + Phosphate [cytosol]
   Genes: bin1_SPAdes_re_assembly_contigs_fa_11

25. L-leucine transport in via sodium symport
   L-Leucine [periplasm] + Sodium [periplasm] ⇌ L-Leucine [cytosol] + Sodium [cytosol]

26. L leucine reversible transport via proton symport
   H+ [extracellular space] + L-Leucine [extracellular space] → H+ [cytosol] + L-Leucine [cytosol]

27. L-methionine transport via ABC system
   ATP [cytosol] + H2O [cytosol] + L-Methionine [extracellular space] → ADP [cytosol] + H+ [cytosol] + L-Methionine [cytosol] + Phosphate [cytosol]
   Genes: bin1_SPAdes_re_assembly_contigs_fa_11

28. Manganese transport in via proton symport
   H+ [extracellular space] + Manganese [extracellular space] → H+ [cytosol] + Manganese [cytosol]

29. Methanesulfonate transport via ABC system
   ATP [cytosol] + H2O [cytosol] + Methanesulfonate [extracellular space] → ADP [cytosol] + H+ [cytosol] + Methanesulfonate [cytosol] + Phosphate [cytosol]

30. Nitrate transport in via nitrite antiport
   Nitrite [cytosol] + Nitrate [extracellular space] → Nitrite [extracellular space] + Nitrate [cytosol]

31. Phosphoenolpyruvate transport in via proton symport
   H+ [extracellular space] + Phosphoenolpyruvate [extracellular space] → H+ [cytosol] + Phosphoenolpyruvate [cytosol]

32. L-proline transport via ABC system
   ATP [cytosol] + H2O [cytosol] + L-Proline [extracellular space] → ADP [cytosol] + H+ [cytosol] + Phosphate [cytosol] + L-Proline [cytosol]
   Genes: bin1_SPAdes_re_assembly_contigs_fa_11

33. Riboflavin transport in via proton symport
   H+ [extracellular space] + Riboflavin C17H20N4O6 [extracellular space] → H+ [cytosol] + Riboflavin C17H20N4O6 [cytosol]

34. Sulfate transport via ABC system, EC 3.6.3.25
   ATP [cytosol] + H2O [cytosol] + Sulfate [extracellular space] → ADP [cytosol] + H+ [cytosol] + Phosphate [cytosol] + Sulfate [cytosol]

35. Taurine transport via ABC system, EC 3.6.3.36
   ATP [cytosol] + H2O [cytosol] + Taurine [extracellular space] → ADP [cytosol] + H+ [cytosol] + Phosphate [cytosol] + Taurine [cytosol]

36. Thymine transport inout via proton symport
   H+ [extracellular space] + Thymine [extracellular space] → H+ [cytosol] + Thymine [cytosol]

37. L threonine reversible transport via proton symport
   H+ [extracellular space] + L-Threonine [extracellular space] → H+ [cytosol] + L-Threonine [cytosol]

38. UMP transport in via proton symport
   H+ [extracellular space] + UMP [extracellular space] → H+ [cytosol] + UMP [cytosol]

39. L-valine transport via ABC system
   ATP [cytosol] + H2O [cytosol] + L-Valine [extracellular space] → ADP [cytosol] + H+ [cytosol] + Phosphate [cytosol] + L-Valine [cytosol]
   Genes: bin1_SPAdes_re_assembly_contigs_fa_11

40. L valine reversible transport via proton symport
   H+ [extracellular space] + L-Valine [extracellular space] → H+ [cytosol] + L-Valine [cytosol]

41. Xanthine transport in via proton symport
   H+ [extracellular space] + Xanthine [extracellular space] → H+ [cytosol] + Xanthine [cytosol]
   Genes: bin1_SPAdes_re_assembly_contigs_fa_115

Boundary reactions, extracellular space, both ways: Coenzyme A; Chloride; D-Fructose 6-phosphate; Iron (Fe3+).

Boundary reactions, cytosol, both ways: Co2+; Indole 3 acetaldehyde.

Boundary reactions, extracellular space, leaves the system: Folate.

Genes: bin1_SPAdes_re_assembly_contigs_fa_11, bin1_SPAdes_re_assembly_contigs_fa_4, bin1_SPAdes_re_assembly_contigs_fa_91, bin1_SPAdes_re_assembly_contigs_fa_115

Subsystem: Transport